Gut microbiome atlas model msp_0086: Pyruvate metabolism
Organism: [Clostridium] symbiosum (metagenomic species pangenome msp_0086)
15 reactions.
The model file names no subsystems; reactions are grouped by the subsystem or pathway that their identifiers have in BiGG, VMH, KEGG or MetaCyc, so a group may be only a fragment of its pathway.

- PPi + AMP + Phosphoenolpyruvate -> ATP + Phosphate + Pyruvate + H+ in the cytosol. ATP:pyruvate,orthophosphate phosphotransferase (EC 2.7.9.1), no gene assigned.
- O2 + Phosphate + Pyruvate + 2 H+ -> CO2 + H2O2 + Acetylphosphate in the cytosol. Pyruvate:oxygen 2-oxidoreductase (phosphorylating) (EC 1.2.3.3), no gene assigned.
- H2O + Acetylphosphate -> Phosphate + Acetate + 2 H+ in the cytosol. Acetyl phosphate phosphohydrolase (EC 3.6.1.7), no gene assigned.
- Acetyl-CoA + Propionate <-> Acetate + Propionyl-CoA in the cytosol. Acetyl-CoA:propanoate CoA-transferase (EC 2.8.3.1), no gene assigned.
- CoA + Pyruvate -> Acetyl-CoA + Formate in the cytosol. Acetyl-CoA:formate C-acetyltransferase (EC 2.3.1.54), no gene assigned.
- H2O + Acetyl-CoA -> CoA + Acetate + H+ in the cytosol. Acetyl-CoA hydrolase (EC 3.1.2.1), no gene assigned.
- NAD + L-Malate <-> NADH + CO2 + Pyruvate in the cytosol. (S)-Malate:NADP+ oxidoreductase(oxaloacetate-decarboxylating) (EC 1.1.1.38, 1.1.1.39, 1.1.1.40, 4.1.1.3), no gene assigned.
- NADP + L-Malate <-> NADPH + CO2 + Pyruvate in the cytosol. (S)-Malate:NADP+ oxidoreductase(oxaloacetate-decarboxylating) (EC 1.1.1.38, 1.1.1.39, 1.1.1.40, 4.1.1.3), no gene assigned.
- NADH + Pyruvate + H+ -> NAD + D-Lactate in the cytosol. (R)-Lactate:NAD+ oxidoreductase (EC 1.1.1.28), no gene assigned.
- 2 Cytochrome c3+ + D-Lactate -> Pyruvate + 2 H+ + 2 Cytochrome c2+ in the cytosol. (R)-Lactate:ferricytochrome-c 2-oxidoreductase (EC 1.1.2.4, 1.1.2.5), no gene assigned.
- Oxaloacetate + H+ -> CO2 + Pyruvate in the cytosol. Oxaloacetate carboxy-lyase (EC 4.1.1.3), no gene assigned.
- H2O + (R)-S-Lactoylglutathione -> GSH + H+ + D-Lactate in the cytosol. S-(2-Hydroxyacyl)glutathione hydrolase (EC 3.1.2.6), no gene assigned.
- Phosphoenolpyruvate + NDP -> Pyruvate + NTP in the cytosol. NTP:pyruvate O2-phosphotransferase (EC 2.7.1.40), no gene assigned.
- (R)-S-Lactoylglutathione -> GSH + 2-Oxopropanal in the cytosol. (R)-S-Lactoylglutathione methylglyoxal-lyase (isomerizing) (EC 4.4.1.5), no gene assigned.
- NADH + H+ + 2-Oxopropanal -> NAD + D-Lactaldehyde in the cytosol. (R)-Lactaldehyde:NAD+ oxidoreductase (EC 1.1.1.78, 1.1.1.79, 1.1.1.21), no gene assigned.